# Two-component system - Dehalococcoides mccartyi 195
KEGG pathway det02020
Organism: Dehalococcoides mccartyi 195 (Prokaryotes > Bacteria > Chloroflexota > Dehalococcoides)
The steps and any description are KEGG's general ones. This genome's genes are matched to them by orthology.
Class: Environmental Information Processing > Signal transduction

[Interactions and regulation (reference wiring, genes placed by orthology)]
* Key: -> activation, -| inhibition, => induced expression, =| repressed expression, --- binding, -+- dissociation, ..> indirect effect, -/- lost interaction, ... state change.
* Orthophosphate is linked to DET0136 [phoR] (relation type not given)
* DET0136 [phoR] -> DET1126 [phoB1] (phosphorylation)
* DET0431 [degS] -> DET1350 [degU] (phosphorylation)

[Genes]
* DET0136: sensory box sensor histidine kinase [K07636; EC 2.7.13.3]
* DET1126: transcriptional regulator [K07658]
* DET0138: phosphate ABC transporter, phosphate-binding protein [K02040]
* DET1036: serine protease, DegP/HtrA family [K04771; EC 3.4.21.107]
* DET1037: serine protease, DegP/HtrA family [K04771; EC 3.4.21.107]
* DET1285: serine protease, DegP/HtrA family [K04771; EC 3.4.21.107]
* DET0170: DNA-binding response regulator [K07667]
* DET0177: DNA-binding response regulator [K07667]
* DET1524: DNA binding response regulator [K07667]
* DET0316: DNA-binding response regulator [K07668]
* dnaA (DET0001): chromosomal replication initiator protein DnaA [K02313]
* DET0431: sensory box sensor histidine kinase [K07777; EC 2.7.13.3]
* DET1350: DNA-binding response regulator, LuxR family [K07692]
* DET1124: nitrogen regulatory protein P-II [K04751]
* glnA (DET1123): glutamine synthetase, type I [K01915; EC 6.3.1.2]
* DET0134: hypothetical protein [K02650]
* DET1360: general secretion family protein [K02650]
* DET0111: [Ni/Fe] hydrogenase, group 1, small subunit, putative [K06282; EC 1.12.99.6]
* DET0299: transcriptional regulator, Crp/Fnr family [K10914]
